Reactions with no subsystem in Lawsonia intracellularis PHE/MN1-00 (part 1 of 2)
Subsystem of KBase model GCF_000055945.1, a genome-scale metabolic model of Lawsonia intracellularis PHE/MN1-00. It holds 199 reactions and 131 genes.

- CoA + Myristoyl-ACP <-> Myristoyl-CoA + ACP in the cytosol. [Acyl-carrier-protein] acetyltransferase, encoded by LI_RS01265.
- Glycerol-3-phosphate + Myristoyl-CoA -> CoA + 1-tetradecanoyl-sn-glycerol 3-phosphate in the cytosol. myristoyl-glycerol-3-phosphate O-acyltransferase (EC 2.3.1.15), encoded by LI_RS01100 and LI_RS00900.
- H+ + Myristoyl-CoA + 1-tetradecanoyl-sn-glycerol 3-phosphate -> CoA + 1,2-ditetradecanoyl-sn-glycerol 3-phosphate in the cytosol. myristoyl-1-acylglycerol-3-phosphate O-acyltransferase (EC 2.3.1.51), encoded by LI_RS00070.
- CoA + H+ + Octodecanoyl-ACP <-> strcoa + ACP in the cytosol. stearyl-ACP:[acyl-carrier-protein] transferase (EC 2.3.1.3), encoded by LI_RS01265.
- H+ + strcoa + 1-octadecanoyl-sn-glycerol 3-phosphate -> CoA + 1,2-dioctadecanoyl-sn-glycerol 3-phosphate in the cytosol. stearoyl-1-acylglycerol-3-phosphate O-acyltransferase (EC 2.3.1.51), encoded by LI_RS00070.
- CoA + 2 H+ + 13-methyl-tetra-decanoyl-ACP <-> fa3coa + ACP in the cytosol. 13-methyl-tetra-decanoyl-ACP:[acyl-carrier-protein] transferase (EC 2.3.1.0), encoded by LI_RS01265.
- Glycerol-3-phosphate + fa3coa -> CoA + 1-isopentadecanoyl-sn-glycerol 3-phosphate in the cytosol. isopentadecanoyl-glycerol-3-phosphate O-acyltransferase (EC 2.3.1.15), encoded by LI_RS01100 and LI_RS00900.
- fa3coa + 1-isopentadecanoyl-sn-glycerol 3-phosphate -> CoA + H+ + 1,2-diisopentadecanoyl-sn-glycerol 3-phosphate in the cytosol. isopentadecanoyl-1-acylglycerol-3-phosphate O-acyltransferase (EC 2.3.1.51), encoded by LI_RS00070.
- ATP + 1,2-Diisopentadecanoyl-sn-glycerol <-> ADP + 1,2-diisopentadecanoyl-sn-glycerol 3-phosphate in the cytosol. isopentadecanoyl-Diacylglycerol kinase (EC 2.7.1.107), encoded by LI_RS00555.
- CTP + 1,2-diisopentadecanoyl-sn-glycerol 3-phosphate <-> PPi + H+ + CDP-1,2-diisopentadecanoylglycerol in the cytosol. isopentadecanoyl-phosphatidate cytidylyltransferase (EC 2.7.7.41), encoded by LI_RS02115.
- Glycerol-3-phosphate + CDP-1,2-diisopentadecanoylglycerol <-> CMP + Diisopentadecanoylphosphatidylglycerophosphate in the cytosol. isopentadecanoyl-CDPdiacylglycerol:sn-glycerol-3-phosphate 3-phosphatidyltransferase (EC 2.7.8.5), encoded by LI_RS02055.
- H2O + Diisopentadecanoylphosphatidylglycerophosphate -> Phosphate + H+ + Diisopentadecanoylphosphatidylglycerol in the cytosol. isopentadecanoyl-Phosphatidylglycerophosphate phosphohydrolase (EC 3.1.3.27), encoded by LI_RS03105.
- 2 Diisopentadecanoylphosphatidylglycerol <-> Glycerol + Isopentadecanoylcardiolipin (B. subtilis) in the cytosol. isopentadecanoyl-cardiolipin synthase, encoded by LI_RS03255.
- 2 Phosphatidylglycerol dioctadecanoyl <-> Glycerol + Stearoylcardiolipin (B. subtilis) in the cytosol. stearoyl-cardiolipin synthase, encoded by LI_RS03255.
- 2 Diisoheptadecanoylphosphatidylglycerol <-> Glycerol + Isoheptadecanoylcardiolipin (B. subtilis) in the cytosol. isoheptadecanoyl-cardiolipin synthase, encoded by LI_RS03255.
- 2 Dianteisoheptadecanoylphosphatidylglycerol <-> Glycerol + Anteisoheptadecanoylcardiolipin (B. subtilis) in the cytosol. anteisoheptadecanoyl-cardiolipin synthase, encoded by LI_RS03255.
- 2 Phosphatidylglycerol ditetradecanoyl <-> Glycerol + Myristoylcardiolipin (B. subtilis) in the cytosol. myristoyl-cardiolipin synthase, encoded by LI_RS03255.
- 2 Diisohexadecanoylphosphatidylglycerol <-> Glycerol + Isohexadecanoylcardiolipin (B. subtilis) in the cytosol. isohexadecanoyl-cardiolipin synthase, encoded by LI_RS03255.
- 2 Phosphatidylglycerol dihexadecanoyl <-> Glycerol + Palmitoylcardiolipin (B. subtilis) in the cytosol. palmitoyl-cardiolipin synthase, encoded by LI_RS03255.
- 2 Diisotetradecanoylphosphatidylglycerol <-> Glycerol + Isotetradecanoylcardiolipin (B. subtilis) in the cytosol. isotetradecanoyl-cardiolipin synthase, encoded by LI_RS03255.
- 2 Dianteisopentadecanoylphosphatidylglycerol <-> Glycerol + Anteisopentadecanoylcardiolipin (B. subtilis) in the cytosol. anteisopentadecanoyl-cardiolipin synthase, encoded by LI_RS03255.
- Glycerol -> H2O + Lactaldehyde in the cytosol. Glycerol hydro-lyase (EC 4.2.1.30), no gene assigned.
- 35.5403 H2O + 40.1102 ATP + 0.00309647 NAD + 0.00309647 NADP + 0.00309647 CoA + 0.00309647 FAD + 0.00309647 Pyridoxal phosphate + 0.00309647 S-Adenosyl-L-methionine + 0.219088 L-Glutamate + 0.00309647 Heme + 0.00309647 Mn2+ + 0.50987 Glycine + 0.00309647 Zn2+ + 0.427934 L-Alanine + 0.135407 GTP + 0.285438 L-Lysine + 0.200831 L-Aspartate + 0.00309647 GSH + 0.00309647 Sulfate + 0.246697 L-Arginine + 0.0841036 CTP + 0.219088 L-Glutamine + 0.179456 L-Serine + 0.00309647 TPP + 0.00309647 Cu2+ + 0.127801 L-Methionine + 0.0908319 UTP + 0.00309647 Ca2+ + 0.0472019 L-Tryptophan + 0.154519 L-Phenylalanine + 0.120677 L-Tyrosine + 0.0761465 L-Cysteine + 0.00309647 Tetrahydrofolate + 0.00309647 Cl- + 0.375389 L-Leucine + 0.0214394 dATP + 0.00309647 Putrescine + 0.0792636 L-Histidine + 0.184355 L-Proline + 0.200831 L-Asparagine + 0.00309647 Co2+ + 0.352233 L-Valine + 0.211073 L-Threonine + 0.00309647 Calomide + 0.00309647 10-Formyltetrahydrofolate + 0.00309647 K+ + 0.00309647 Riboflavin + 0.0106075 dGTP + 0.00309647 Mg + 0.00309647 Spermidine + 0.241799 L-Isoleucine + 0.00309647 5-Methyltetrahydrofolate + 0.0106075 dCTP + 0.0214394 TTP + 0.00309647 Siroheme + 0.0250106 Bactoprenyl diphosphate + 0.00309647 Fe2+ + 0.00309647 fe3 + 0.00309647 ACP + 0.00309647 2-Demethylmenaquinone 8 + 0.0250106 core oligosaccharide lipid A + 0.00309647 Menaquinone 8 + 0.010648 phosphatidylethanolamine dioctadecanoyl + 0.010648 Phosphatidylglycerol dioctadecanoyl + 0.00309647 Ubiquinone-8 + 0.0250106 Peptidoglycan polymer (n subunits) + 0.010648 Diisoheptadecanoylphosphatidylethanolamine + 0.010648 Dianteisoheptadecanoylphosphatidylethanolamine + 0.010648 Diisoheptadecanoylphosphatidylglycerol + 0.010648 Dianteisoheptadecanoylphosphatidylglycerol + 0.010648 Stearoylcardiolipin (B. subtilis) + 0.010648 Isoheptadecanoylcardiolipin (B. subtilis) + 0.010648 Anteisoheptadecanoylcardiolipin (B. subtilis) + Protein biosynthesis + DNA replication + RNA transcription -> 40 ADP + 39.9969 Phosphate + 0.484612 PPi + 40 H+ + 0.00309647 Dimethylbenzimidazole + 0.00309647 Cobinamide + Biomass + 0.00309647 apo-ACP + 0.0250106 Peptidoglycan polymer (n-1 subunits) in the cytosol. GramNegativeBiomass auto biomass, no gene assigned.
- Prenol-45n teichoic acid-glucose substituted + Peptidoglycan polymer (n-1 subunits) <-> H+ + Undecaprenylphosphate + glycerol teichoic acid (n=45), linked, glucose substituted in the cytosol. Teichoic acid (glucose substituted) export (EC 3.6.3.40), encoded by LI_RS02565 and LI_RS06810.
- Prenol-45n teichoic acid + Peptidoglycan polymer (n-1 subunits) <-> H+ + Undecaprenylphosphate + glycerol teichoic acid (n=45), linked, unsubstituted in the cytosol. Teichoic acid (unsubstituted) export (EC 3.6.3.40), encoded by LI_RS02565 and LI_RS06810.
- Prenol-45n teichoic acid-alanine substituted + Peptidoglycan polymer (n-1 subunits) <-> H+ + Undecaprenylphosphate + glycerol teichoic acid (n=45), linked, D-ala substituted in the cytosol. Teichoic acid (D-alanine substituted) export (EC 3.6.3.40), encoded by LI_RS02565 and LI_RS06810.
- Undecaprenyl-diphospho-N-acetylmuramoyl--N-acetylglucosamine-L-ala-D-glu-meso-2-6-diaminopimeloyl-D-ala-D-ala + Peptidoglycan polymer (n-1 subunits) <-> Bactoprenyl diphosphate + Peptidoglycan polymer (n subunits) in the cytosol. Peptidoglycan subunit synthesis, encoded by LI_RS01915.
- L-Serine + CDP-1,2-diisopentadecanoylglycerol -> CMP + 2 H+ + Diisopentadecanoylphosphatidylserine in the cytosol. isopentadecanoyl-CDPdiacylglycerol-serine O-phosphatidyltransferase (EC 2.7.8.8), encoded by LI_RS04235.
- 2 H+ + Diisopentadecanoylphosphatidylserine <-> CO2 + Diisopentadecanoylphosphatidylethanolamine in the cytosol. isopentadecanoyl-phosphatidylserine decarboxylase (EC 4.1.1.65), encoded by LI_RS04230.
- 2-Methylbutyryl-CoA + ACP <-> CoA + H+ + 2-methylbutyryl-ACP in the cytosol. 2-methylbutanoyl-CoA:[acyl-carrier-protein] transferase (EC 2.3.1.0), encoded by LI_RS01265.
- Malonyl-acyl-carrierprotein- + 2-methylbutyryl-ACP -> CO2 + ACP + 4-methyl-3-oxo-hexanoyl-ACP in the cytosol. 4-methyl-3-oxo-hexanoyl-ACP:malonyl-[acyl-carrier-protein] C-acyltransferase (decarboxylating) (EC 2.3.1.0), encoded by LI_RS00880 and LI_RS00895.
- Isobutyryl-CoA + ACP <-> CoA + H+ + isobutyryl-ACP in the cytosol. 2-methylpropionyl-CoA:[acyl-carrier-protein] transferase (EC 2.3.1.0), encoded by LI_RS01265.
- Malonyl-acyl-carrierprotein- + isobutyryl-ACP -> CO2 + ACP + 4-methyl-3-oxo-pentanoyl-ACP in the cytosol. 2-methylpropionyl-ACP:malonyl-[acyl-carrier-protein] C-acyltransferase (decarboxylating) (EC 2.3.1.0), encoded by LI_RS00880 and LI_RS00895.
- CoA + 2 H+ + 14-methyl-hexa-decanoyl-ACP <-> fa12coa + ACP in the cytosol. 14-methyl-hexa-decanoyl-ACP:[acyl-carrier-protein] transferase (EC 2.3.1.0), encoded by LI_RS01265.
- fa12coa + 1-anteisoheptadecanoyl-sn-glycerol 3-phosphate -> CoA + H+ + 1,2-dianteisoheptadecanoyl-sn-glycerol 3-phosphate in the cytosol. anteisoheptadecanoyl-1-acylglycerol-3-phosphate O-acyltransferase (EC 2.3.1.51), encoded by LI_RS00070.
- ATP + 1,2-Dianteisoheptadecanoyl-sn-glycerol <-> ADP + 1,2-dianteisoheptadecanoyl-sn-glycerol 3-phosphate in the cytosol. anteisoheptadecanoyl-Diacylglycerol kinase (EC 2.7.1.107), encoded by LI_RS00555.
- CTP + 1,2-dianteisoheptadecanoyl-sn-glycerol 3-phosphate <-> PPi + H+ + CDP-1,2-dianteisoheptadecanoylglycerol in the cytosol. anteisoheptadecanoyl-phosphatidate cytidylyltransferase (EC 2.7.7.41), encoded by LI_RS02115.
- L-Serine + CDP-1,2-dianteisoheptadecanoylglycerol -> CMP + 2 H+ + Dianteisoheptadecanoylphosphatidylserine in the cytosol. anteisoheptadecanoyl-CDPdiacylglycerol-serine O-phosphatidyltransferase (EC 2.7.8.8), encoded by LI_RS04235.
- 2 H+ + Dianteisoheptadecanoylphosphatidylserine <-> CO2 + Dianteisoheptadecanoylphosphatidylethanolamine in the cytosol. anteisoheptadecanoyl-phosphatidylserine decarboxylase (EC 4.1.1.65), encoded by LI_RS04230.
- Glycerol-3-phosphate + CDP-1,2-dianteisoheptadecanoylglycerol <-> CMP + Dianteisoheptadecanoylphosphatidylglycerophosphate in the cytosol. anteisoheptadecanoyl-CDPdiacylglycerol:sn-glycerol-3-phosphate 3-phosphatidyltransferase (EC 2.7.8.5), encoded by LI_RS02055.
- H2O + Dianteisoheptadecanoylphosphatidylglycerophosphate -> Phosphate + H+ + Dianteisoheptadecanoylphosphatidylglycerol in the cytosol. anteisoheptadecanoyl-Phosphatidylglycerophosphate phosphohydrolase (EC 3.1.3.27), encoded by LI_RS03105.
- Glycerol-3-phosphate + fa12coa -> CoA + 1-anteisoheptadecanoyl-sn-glycerol 3-phosphate in the cytosol. anteisoheptadecanoyl-glycerol-3-phosphate O-acyltransferase (EC 2.3.1.15), encoded by LI_RS01100 and LI_RS00900.
- CoA + 2 H+ + 12-methyl-tetra-decanoyl-ACP <-> fa4coa + ACP in the cytosol. 12-methyl-tetra-decanoyl-ACP:[acyl-carrier-protein] transferase (EC 2.3.1.0), encoded by LI_RS01265.
- Glycerol-3-phosphate + fa4coa -> CoA + 1-anteisopentadecanoyl-sn-glycerol 3-phosphate in the cytosol. anteisopentadecanoyl-glycerol-3-phosphate O-acyltransferase (EC 2.3.1.15), encoded by LI_RS01100 and LI_RS00900.
- fa4coa + 1-anteisopentadecanoyl-sn-glycerol 3-phosphate -> CoA + H+ + 1,2-dianteisopentadecanoyl-sn-glycerol 3-phosphate in the cytosol. anteisopentadecanoyl-1-acylglycerol-3-phosphate O-acyltransferase (EC 2.3.1.51), encoded by LI_RS00070.
- CTP + 1,2-dianteisopentadecanoyl-sn-glycerol 3-phosphate <-> PPi + H+ + CDP-1,2-dianteisopentadecanoylglycerol in the cytosol. anteisopentadecanoyl-phosphatidate cytidylyltransferase (EC 2.7.7.41), encoded by LI_RS02115.
- L-Serine + CDP-1,2-dianteisopentadecanoylglycerol -> CMP + 2 H+ + Dianteisopentadecanoylphosphatidylserine in the cytosol. anteisopentadecanoyl-CDPdiacylglycerol-serine O-phosphatidyltransferase (EC 2.7.8.8), encoded by LI_RS04235.
- 2 H+ + Dianteisopentadecanoylphosphatidylserine <-> CO2 + Dianteisopentadecanoylphosphatidylethanolamine in the cytosol. anteisopentadecanoyl-phosphatidylserine decarboxylase (EC 4.1.1.65), encoded by LI_RS04230.
- Glycerol-3-phosphate + CDP-1,2-dianteisopentadecanoylglycerol <-> CMP + Dianteisopentadecanoylphosphatidylglycerophosphate in the cytosol. anteisopentadecanoyl-CDPdiacylglycerol:sn-glycerol-3-phosphate 3-phosphatidyltransferase (EC 2.7.8.5), encoded by LI_RS02055.
- H2O + Dianteisopentadecanoylphosphatidylglycerophosphate -> Phosphate + H+ + Dianteisopentadecanoylphosphatidylglycerol in the cytosol. anteisopentadecanoyl-Phosphatidylglycerophosphate phosphohydrolase (EC 3.1.3.27), encoded by LI_RS03105.
- ATP + 1,2-Dianteisopentadecanoyl-sn-glycerol <-> ADP + 1,2-dianteisopentadecanoyl-sn-glycerol 3-phosphate in the cytosol. anteisopentadecanoyl-Diacylglycerol kinase (EC 2.7.1.107), encoded by LI_RS00555.
- CoA + 2 H+ + 12-methyl-tridecanoyl-ACP <-> fa1coa + ACP in the cytosol. 12-methyl-tridecanoyl-ACP:[acyl-carrier-protein] transferase (EC 2.3.1.0), encoded by LI_RS01265.
- fa1coa + 1-isotetradecanoyl-sn-glycerol 3-phosphate -> CoA + H+ + 1,2-diisotetradecanoyl-sn-glycerol 3-phosphate in the cytosol. isotetradecanoyl-1-acylglycerol-3-phosphate O-acyltransferase (EC 2.3.1.51), encoded by LI_RS00070.
- CTP + 1,2-diisotetradecanoyl-sn-glycerol 3-phosphate <-> PPi + H+ + CDP-1,2-diisotetradecanoylglycerol in the cytosol. isotetradecanoyl-phosphatidate cytidylyltransferase (EC 2.7.7.41), encoded by LI_RS02115.
- L-Serine + CDP-1,2-diisotetradecanoylglycerol -> CMP + 2 H+ + Diisotetradecanoylphosphatidylserine in the cytosol. isotetradecanoyl-CDPdiacylglycerol-serine O-phosphatidyltransferase (EC 2.7.8.8), encoded by LI_RS04235.
- 2 H+ + Diisotetradecanoylphosphatidylserine <-> CO2 + Diisotetradecanoylphosphatidylethanolamine in the cytosol. isotetradecanoyl-phosphatidylserine decarboxylase (EC 4.1.1.65), encoded by LI_RS04230.
- Glycerol-3-phosphate + CDP-1,2-diisotetradecanoylglycerol <-> CMP + Diisotetradecanoylphosphatidylglycerophosphate in the cytosol. isotetradecanoyl-CDPdiacylglycerol:sn-glycerol-3-phosphate 3-phosphatidyltransferase (EC 2.7.8.5), encoded by LI_RS02055.
- H2O + Diisotetradecanoylphosphatidylglycerophosphate -> Phosphate + H+ + Diisotetradecanoylphosphatidylglycerol in the cytosol. isotetradecanoyl-Phosphatidylglycerophosphate phosphohydrolase (EC 3.1.3.27), encoded by LI_RS03105.
- ATP + 1,2-Diisotetradecanoyl-sn-glycerol <-> ADP + 1,2-diisotetradecanoyl-sn-glycerol 3-phosphate in the cytosol. isotetradecanoyl-Diacylglycerol kinase (EC 2.7.1.107), encoded by LI_RS00555.
- Glycerol-3-phosphate + fa1coa -> CoA + 1-isotetradecanoyl-sn-glycerol 3-phosphate in the cytosol. isotetradecanoyl-glycerol-3-phosphate O-acyltransferase (EC 2.3.1.15), encoded by LI_RS01100 and LI_RS00900.
- CoA + 2 H+ + 15-methyl-hexa-decanoyl-ACP <-> fa11coa + ACP in the cytosol. 15-methyl-hexa-decanoyl-ACP:[acyl-carrier-protein] transferase (EC 2.3.1.0), encoded by LI_RS01265.
- Glycerol-3-phosphate + fa11coa -> CoA + 1-isoheptadecanoyl-sn-glycerol 3-phosphate in the cytosol. isoheptadecanoyl-glycerol-3-phosphate O-acyltransferase (EC 2.3.1.15), encoded by LI_RS01100 and LI_RS00900.
- fa11coa + 1-isoheptadecanoyl-sn-glycerol 3-phosphate -> CoA + H+ + 1,2-diisoheptadecanoyl-sn-glycerol 3-phosphate in the cytosol. isoheptadecanoyl-1-acylglycerol-3-phosphate O-acyltransferase (EC 2.3.1.51), encoded by LI_RS00070.
- ATP + 1,2-Diisoheptadecanoyl-sn-glycerol <-> ADP + 1,2-diisoheptadecanoyl-sn-glycerol 3-phosphate in the cytosol. isoheptadecanoyl-Diacylglycerol kinase (EC 2.7.1.107), encoded by LI_RS00555.
- CTP + 1,2-diisoheptadecanoyl-sn-glycerol 3-phosphate <-> PPi + H+ + CDP-1,2-diisoheptadecanoylglycerol in the cytosol. isoheptadecanoyl-phosphatidate cytidylyltransferase (EC 2.7.7.41), encoded by LI_RS02115.
- L-Serine + CDP-1,2-diisoheptadecanoylglycerol -> CMP + 2 H+ + Diisoheptadecanoylphosphatidylserine in the cytosol. isoheptadecanoyl-CDPdiacylglycerol-serine O-phosphatidyltransferase (EC 2.7.8.8), encoded by LI_RS04235.
- 2 H+ + Diisoheptadecanoylphosphatidylserine <-> CO2 + Diisoheptadecanoylphosphatidylethanolamine in the cytosol. isoheptadecanoyl-phosphatidylserine decarboxylase (EC 4.1.1.65), encoded by LI_RS04230.
- Glycerol-3-phosphate + CDP-1,2-diisoheptadecanoylglycerol <-> CMP + Diisoheptadecanoylphosphatidylglycerophosphate in the cytosol. isoheptadecanoyl-CDPdiacylglycerol:sn-glycerol-3-phosphate 3-phosphatidyltransferase (EC 2.7.8.5), encoded by LI_RS02055.
- H2O + Diisoheptadecanoylphosphatidylglycerophosphate -> Phosphate + H+ + Diisoheptadecanoylphosphatidylglycerol in the cytosol. isoheptadecanoyl-Phosphatidylglycerophosphate phosphohydrolase (EC 3.1.3.27), encoded by LI_RS03105.
- CoA + 2 H+ + 14-methyl-pentadecanoyl-ACP <-> fa6coa + ACP in the cytosol. 14-methyl-pentadecanoyl-ACP:[acyl-carrier-protein] transferase (EC 2.3.1.0), encoded by LI_RS01265.
- fa6coa + 1-isohexadecanoyl-sn-glycerol 3-phosphate -> CoA + H+ + 1,2-diisohexadecanoyl-sn-glycerol 3-phosphate in the cytosol. isohexadecanoyl-1-acylglycerol-3-phosphate O-acyltransferase (EC 2.3.1.51), encoded by LI_RS00070.
- CTP + 1,2-diisohexadecanoyl-sn-glycerol 3-phosphate <-> PPi + H+ + CDP-1,2-diisohexadecanoylglycerol in the cytosol. isohexadecanoyl-phosphatidate cytidylyltransferase (EC 2.7.7.41), encoded by LI_RS02115.
- L-Serine + CDP-1,2-diisohexadecanoylglycerol -> CMP + 2 H+ + Diisohexadecanoylphosphatidylserine in the cytosol. isohexadecanoyl-CDPdiacylglycerol-serine O-phosphatidyltransferase (EC 2.7.8.8), encoded by LI_RS04235.
- 2 H+ + Diisohexadecanoylphosphatidylserine <-> CO2 + Diisohexadecanoylphosphatidylethanolamine in the cytosol. isohexadecanoyl-phosphatidylserine decarboxylase (EC 4.1.1.65), encoded by LI_RS04230.
- Glycerol-3-phosphate + CDP-1,2-diisohexadecanoylglycerol <-> CMP + Diisohexadecanoylphosphatidylglycerophosphate in the cytosol. isohexadecanoyl-CDPdiacylglycerol:sn-glycerol-3-phosphate 3-phosphatidyltransferase (EC 2.7.8.5), encoded by LI_RS02055.
- H2O + Diisohexadecanoylphosphatidylglycerophosphate -> Phosphate + H+ + Diisohexadecanoylphosphatidylglycerol in the cytosol. isohexadecanoyl-Phosphatidylglycerophosphate phosphohydrolase (EC 3.1.3.27), encoded by LI_RS03105.
- ATP + 1,2-Diisohexadecanoyl-sn-glycerol <-> ADP + 1,2-diisohexadecanoyl-sn-glycerol 3-phosphate in the cytosol. isohexadecanoyl-Diacylglycerol kinase (EC 2.7.1.107), encoded by LI_RS00555.
- Glycerol-3-phosphate + fa6coa -> CoA + 1-isohexadecanoyl-sn-glycerol 3-phosphate in the cytosol. isohexadecanoyl-glycerol-3-phosphate O-acyltransferase (EC 2.3.1.15), encoded by LI_RS01100 and LI_RS00900.
- Isovaleryl-CoA + ACP <-> CoA + H+ + isovaleryl-ACP in the cytosol. 3-methylbutanoyl-CoA:[acyl-carrier-protein] transferase (EC 2.3.1.0), encoded by LI_RS01265.
- Malonyl-acyl-carrierprotein- + isovaleryl-ACP -> CO2 + ACP + 5-methyl-3-oxo-hexanoyl-ACP in the cytosol. 3-methylbutanoyl-ACP:malonyl-[acyl-carrier-protein] C-acyltransferase (decarboxylating) (EC 2.3.1.0), encoded by LI_RS00880 and LI_RS00895.
- NADPH + H+ + 5-methyl-3-oxo-hexanoyl-ACP <-> NADP + 5-methyl-3-hydroxy-hexanoyl-ACP in the cytosol. 5-methyl-3-oxo-hexanoyl-ACP:NADP+ oxidoreductase (EC 1.1.1.0), encoded by LI_RS00890.
- 5-methyl-3-hydroxy-hexanoyl-ACP -> H2O + 5-methyl-trans-hex-2-enoyl-ACP in the cytosol. 5-methyl-3-hydroxy-hexanoyl-ACP hydro-lyase (EC 4.2.1.0), no gene assigned.
- NADH + H+ + 5-methyl-trans-hex-2-enoyl-ACP -> NAD + 5-methyl-hexanoyl-ACP in the cytosol. 5-methyl-trans-hex-2-enoyl-ACP:NAD+ oxidoreductase (A-specific) (EC 1.3.1.0), encoded by LI_RS01930.
- Malonyl-acyl-carrierprotein- + 5-methyl-hexanoyl-ACP -> CO2 + ACP + 7-methyl-3-oxo-octanoyl-ACP in the cytosol. 5-methyl-hexanoyl-ACP:malonyl-[acyl-carrier-protein] C-acyltransferase (decarboxylating) (EC 2.3.1.0), encoded by LI_RS00880 and LI_RS00895.
- NADPH + H+ + 7-methyl-3-oxo-octanoyl-ACP <-> NADP + 7-methyl-3-hydroxy-octanoyl-ACP in the cytosol. 7-methyl-3-oxo-octanoyl-ACP:NADP+ oxidoreductase (EC 1.1.1.0), encoded by LI_RS00890.
- 7-methyl-3-hydroxy-octanoyl-ACP -> H2O + 7-methyl-trans-oct-2-enoyl-ACP in the cytosol. 7-methyl-3-hydroxy-octanoyl-ACP hydro-lyase (EC 4.2.1.0), no gene assigned.
- NADH + H+ + 7-methyl-trans-oct-2-enoyl-ACP -> NAD + 7-methyl-octanoyl-ACP in the cytosol. 7-methyl-trans-oct-2-enoyl-ACP:NAD+ oxidoreductase (A-specific) (EC 1.3.1.0), encoded by LI_RS01930.
- Malonyl-acyl-carrierprotein- + 7-methyl-octanoyl-ACP -> CO2 + ACP + 9-methyl-3-oxo-decanoyl-ACP in the cytosol. 7-methyl-octanoyl-ACP:malonyl-[acyl-carrier-protein] C-acyltransferase (decarboxylating) (EC 2.3.1.0), encoded by LI_RS00880 and LI_RS00895.
- NADPH + H+ + 9-methyl-3-oxo-decanoyl-ACP <-> NADP + 9-methyl-3-hydroxy-decanoyl-ACP in the cytosol. 9-methyl-3-oxo-decanoyl-ACP:NADP+ oxidoreductase (EC 1.1.1.0), encoded by LI_RS00890.
- 9-methyl-3-hydroxy-decanoyl-ACP -> H2O + 9-methyl-trans-dec-2-enoyl-ACP in the cytosol. 9-methyl-3-hydroxy-decanoyl-ACP hydro-lyase (EC 4.2.1.0), no gene assigned.